Heme synthesis in Pseudomonas aeruginosa PAK
Subsystem of AGORA2 Pseudomonas aeruginosa PAK, a genome-scale metabolic model of Pseudomonas aeruginosa PAK, version 2.01. It holds 9 reactions and 12 genes.
Reactions are grouped by the subsystem they have in other AGORA2 strains.

1. Ferrochelatase, Cytosol
   Fe2+ + Protoporphyrin => 2 H+ + Protoheme  (cytoplasm)
   Genes: Y880_RS21645

2. Heme O synthase, EC 2.5.1.-
   Farnesyl diphosphate + H2O + Protoheme => Heme O + Diphosphate  (cytoplasm)
   Genes: Y880_RS03505 or Y880_RS27180

3. glutamate-1-semialdehyde aminotransferase, EC 5.4.3.8
   L-Glutamate 1-semialdehyde <=> 5-Amino-4-oxopentanoate  (cytoplasm)
   Genes: Y880_RS18135

4. Porphobilinogen Synthase, EC 4.2.1.24
   2 5-Amino-4-oxopentanoate => 2 H2O + H+ + Porphobilinogen  (cytoplasm)
   Genes: WP_016254029.1 or Y880_RS24820

5. Hydroxymethylbilane Synthase, EC 2.5.1.61, 4.3.1.8
   H2O + 4 Porphobilinogen => Hydroxymethylbilane + 4 Ammonium  (cytoplasm)
   Genes: Y880_RS24910

6. Uroporphyrinogen-Iii Synthase, EC 4.2.1.75
   Hydroxymethylbilane => H2O + Uroporphyrinogen III  (cytoplasm)
   Genes: Y880_RS24905 or Y880_RS00580 or WP_003103059.1

7. Uroporphyrinogen Decarboxylase (Uroporphyrinogen Iii), EC 4.1.1.37
   4 H+ + Uroporphyrinogen III => 4 CO2 + Coproporphyrinogen III  (cytoplasm)
   Genes: Y880_RS23725

8. Coproporphyrinogen Oxidase (O2 Required), EC 1.3.3.3
   Coproporphyrinogen III + 2 H+ + O2 => 2 CO2 + 2 H2O + Protoporphyrinogen IX  (cytoplasm)
   Genes: Y880_RS26705

9. uroporphyrinogen decarboxylase (uroporphyrinogen I), EC 4.1.1.37
   UroporphyrinogenI + 4 H+ => 4 CO2 + Coproporphyrinogen I  (cytoplasm)
   Genes: Y880_RS23725